AGORA 1.03 Anaerococcus hydrogenalis DSM 7454: Glycine, serine, alanine, and threonine metabolism
Organism: Anaerococcus hydrogenalis DSM 7454
12 reactions and 12 genes.

- L-2-amino-3-oxobutanoic acid + H+ → ammonioacetone + CO2 in the cytosol. L-2-amino-3-oxobutanoate decarboxylation (spontaneous) (EC 1.1.1.381), no gene assigned.
- L-aspartate(1-) + ATP → 4-Phospho-L-aspartate + ADP in the cytosol. aspartate kinase, irreversible, encoded by 561177.4.peg.1771 or 561177.4.peg.969.
- L-Aspartate 4-semialdehyde + NADP+ + phosphate ⇌ 4-Phospho-L-aspartate + H+ + NADPH in the cytosol. aspartate-semialdehyde dehydrogenase (EC 1.2.1.11), encoded by 561177.4.peg.966.
- L-homoserine + NAD+ ⇌ L-Aspartate 4-semialdehyde + H+ + NADH in the cytosol. homoserine dehydrogenase (NADH), encoded by 561177.4.peg.1040 or 561177.4.peg.1041 or 561177.4.peg.1804 or 561177.4.peg.537.
- L-homoserine + NADP+ ⇌ L-Aspartate 4-semialdehyde + H+ + NADPH in the cytosol. homoserine dehydrogenase (NADPH) (EC 1.1.1.3), encoded by 561177.4.peg.1040 or 561177.4.peg.1041 or 561177.4.peg.1804 or 561177.4.peg.537.
- ATP + L-homoserine → ADP + H+ + O-phosphonato-L-homoserine(2-) in the cytosol. homoserine kinase (EC 2.7.1.39), encoded by 561177.4.peg.1935.
- H2O + O-phosphonato-L-homoserine(2-) → phosphate + L-threonine in the cytosol. Threonine Synthase (EC 4.2.3.1), no gene assigned.
- L-threonine → acetaldehyde + Glycine in the cytosol. Threonine aldolase, encoded by 561177.4.peg.1386.
- L-threonine → 2-Oxobutanoate + Ammonium in the cytosol. L-Threonine Deaminase (EC 4.3.1.19), encoded by 561177.4.peg.540.
- 3-Phospho-D-glycerate + NAD+ ⇌ 3-phosphonatooxypyruvate(3-) + H+ + NADH in the cytosol. 3-Phospho-D-glycerateNAD+ 2-oxidoreductase, encoded by 561177.4.peg.23.
- 3-phosphonatooxypyruvate(3-) + L-glutamate(1-) → 2-Oxoglutarate + O-Phospho-L-serine in the cytosol. Phosphoserine Transaminase (EC 2.6.1.52), no gene assigned.
- H2O + O-Phospho-L-serine → phosphate + L-serine in the cytosol. Phosphoserine Phosphatase (L-Serine) (EC 3.1.3.3), encoded by 561177.4.peg.724.

Genes: 561177.4.peg.966, 561177.4.peg.1771, 561177.4.peg.969, 561177.4.peg.1040, 561177.4.peg.1041, 561177.4.peg.1804, 561177.4.peg.537, 561177.4.peg.1935, 561177.4.peg.23, 561177.4.peg.724, 561177.4.peg.1386, 561177.4.peg.540